hypotaurine degradation in an organism or community that the file does not name
Subsystem of Leptolyngbya_sp.O-77 (paromita98/RECONSTRUCTION-OF-GENOME-SCALE-METABOLIC-MODEL), a genome-scale metabolic model of an organism or community that the file does not name. It holds 23 reactions and 10 genes.

1. 2,5-dioxopentanoate:NADP+ 5-oxidoreductase, EC 1.2.1.26
   H2O + NADP + 2,5-Dioxopentanoate <=> 2 H+ + 2-Oxoglutarate + NADPH  (cytosol)
   Genes: NZ_AP017367_1_1610147_1608759 or NZ_AP017367_1_2937659_2939098 or NZ_AP017367_1_3377048_3378463 or NZ_AP017367_1_3406301_3404772 or NZ_AP017367_1_834829_833447

2. Acetaldehyde:NAD+ oxidoreductase, EC 1.2.1.5
   H2O + NAD + Acetaldehyde => 2 H+ + NADH + Acetate  (cytosol)
   Genes: NZ_AP017367_1_1610147_1608759 or NZ_AP017367_1_2937653_2939086 or NZ_AP017367_1_3377051_3378466 or NZ_AP017367_1_3406301_3404772 or NZ_AP017367_1_834829_833447

3. 3-aminopropanal:NAD+ oxidoreductase, EC 1.2.1.5
   2 H+ + NADH + beta-Alanine <=> H2O + NAD + 3-Aminopropanal  (cytosol)
   Genes: NZ_AP017367_1_1610147_1608759 or NZ_AP017367_1_2937653_2939086 or NZ_AP017367_1_3377051_3378466 or NZ_AP017367_1_3406301_3404772 or NZ_AP017367_1_834844_833453

4. D-Glyceraldehyde:NAD+ oxidoreductase, EC 1.2.1.3, 1.1.1.70
   H2O + NAD + D-Glyceraldehyde => 2 H+ + NADH + Glycerate  (cytosol)
   Genes: NZ_AP017367_1_1610147_1608759 or NZ_AP017367_1_2937653_2939086 or NZ_AP017367_1_3377048_3378463 or NZ_AP017367_1_3406301_3404772 or NZ_AP017367_1_834829_833447

5. 4-Aminobutyraldehyde:NAD+ oxidoreductase, EC 1.2.1.3, 1.1.1.70
   H2O + NADP + 4-Aminobutanal => 2 H+ + NADPH + GABA  (cytosol)
   Genes: NZ_AP017367_1_1610147_1608759 or NZ_AP017367_1_2937653_2939086 or NZ_AP017367_1_3377048_3378463 or NZ_AP017367_1_3406301_3404772 or NZ_AP017367_1_834829_833447

6. 4-aminobutanal:NAD+ 1-oxidoreductase, EC 1.2.1.19, 1.5.1.35
   H2O + NAD + 4-Aminobutanal => 2 H+ + NADH + GABA  (cytosol)
   Genes: NZ_AP017367_1_1610147_1608759 or NZ_AP017367_1_2937653_2939086 or NZ_AP017367_1_3377048_3378463 or NZ_AP017367_1_3406301_3404772 or NZ_AP017367_1_834844_833453

7. Indole-3-acetaldehyde:NAD+ oxidoreductase, EC 1.2.1.3, 1.1.1.70
   H2O + NAD + Indoleacetaldehyde <=> 2 H+ + NADH + Indoleacetate  (cytosol)
   Genes: NZ_AP017367_1_1610147_1608759 or NZ_AP017367_1_2937653_2939086 or NZ_AP017367_1_3377048_3378463 or NZ_AP017367_1_3406301_3404772 or NZ_AP017367_1_834829_833447

8. 2-Propyn-1-al:NAD+ oxidoreductase, EC 1.2.1.3, 1.1.1.70
   H2O + NAD + 2-Propyn-1-al <=> 2 H+ + NADH + Propynoate  (cytosol)
   Genes: NZ_AP017367_1_1610147_1608759 or NZ_AP017367_1_2937653_2939086 or NZ_AP017367_1_3377048_3378463 or NZ_AP017367_1_3406301_3404772 or NZ_AP017367_1_834829_833447

9. D-Glucuronolactone:NAD+ oxidoreductase, EC 1.2.1.3, 1.1.1.70
   2 H2O + NAD + Glucurone => 3 H+ + NADH + D-Glucarate  (cytosol)
   Genes: NZ_AP017367_1_1610147_1608759 or NZ_AP017367_1_2937653_2939086 or NZ_AP017367_1_3377048_3378463 or NZ_AP017367_1_3406301_3404772 or NZ_AP017367_1_834829_833447

10. 4-Trimethylammoniobutanal:NAD+ 1-oxidoreductase, EC 1.2.1.47
   H2O + NAD + 4-Trimethylammoniobutanal <=> 2 H+ + NADH + gamma-butyrobetaine  (cytosol)
   Genes: NZ_AP017367_1_1610186_1608744 or NZ_AP017367_1_2937653_2939086 or NZ_AP017367_1_3377036_3378457 or NZ_AP017367_1_3406301_3404772 or NZ_AP017367_1_834829_833447

11. 3,4-Dihydroxyphenylacetaldehyde:NAD+ oxidoreductase, EC 1.2.1.5
   H2O + NAD + Protocatechuatealdehyde <=> 2 H+ + NADH + Homoprotocatechuate  (cytosol)
   Genes: NZ_AP017367_1_1610147_1608759 or NZ_AP017367_1_2937653_2939086 or NZ_AP017367_1_3377051_3378466 or NZ_AP017367_1_3406301_3404772 or NZ_AP017367_1_834844_833453

12. (S)-Methylmalonate semialdehyde:NAD+ oxidoreductase, EC 1.2.1.3, 1.1.1.70
   H2O + NAD + 3-Oxo-2-methylpropanoate <=> 2 H+ + NADH + Methylmalonate  (cytosol)
   Genes: NZ_AP017367_1_1610147_1608759 or NZ_AP017367_1_2937653_2939086 or NZ_AP017367_1_3377048_3378463 or NZ_AP017367_1_3406301_3404772 or NZ_AP017367_1_834829_833447

13. Imidazole acetaldehyde:NAD+ oxidoreductase, EC 1.2.1.3, 1.1.1.70
   H2O + NAD + Imidazole acetaldehyde <=> 2 H+ + NADH + 4-Imidazoleacetate  (cytosol)
   Genes: NZ_AP017367_1_1610147_1608759 or NZ_AP017367_1_2937653_2939086 or NZ_AP017367_1_3377048_3378463 or NZ_AP017367_1_3406301_3404772 or NZ_AP017367_1_834829_833447

14. 3alpha,7alpha-Dihydroxy-5beta-cholestan-26-al:NAD+ oxidoreductase, EC 1.2.1.3, 1.1.1.70
   H2O + NAD + 3alpha,7alpha-Dihydroxy-5beta-cholestan-26-al <=> 2 H+ + NADH + 3alpha,7alpha-Dihydroxy-5beta-cholestanate  (cytosol)
   Genes: NZ_AP017367_1_1610147_1608759 or NZ_AP017367_1_2937653_2939086 or NZ_AP017367_1_3377048_3378463 or NZ_AP017367_1_3406301_3404772 or NZ_AP017367_1_834829_833447

15. 3,4-Dihydroxymandelaldehyde:NAD+ oxidoreductase, EC 1.2.1.5
   H2O + NAD + 3,4-Dihydroxymandelaldehyde <=> 2 H+ + NADH + Dihydroxymandelic acid  (cytosol)
   Genes: NZ_AP017367_1_1610147_1608759 or NZ_AP017367_1_2937653_2939086 or NZ_AP017367_1_3377051_3378466 or NZ_AP017367_1_3406301_3404772 or NZ_AP017367_1_834829_833447

16. 3-Methoxy-4-hydroxyphenylglycolaldehyde:NAD+ oxidoreductase, EC 1.2.1.5
   H2O + NAD + 3-Methoxy-4-hydroxyphenylglycolaldehyde <=> 2 H+ + NADH + Vanillylmandelic acid  (cytosol)
   Genes: NZ_AP017367_1_1610147_1608759 or NZ_AP017367_1_2937653_2939086 or NZ_AP017367_1_3377051_3378466 or NZ_AP017367_1_3406301_3404772 or NZ_AP017367_1_834829_833447

17. 5-Hydroxyindoleacetaldehyde:NAD+ oxidoreductase, EC 1.2.1.3, 1.1.1.70
   H2O + NAD + 5-Hydroxyindoleacetaldehyde <=> 2 H+ + NADH + 5-Hydroxyindoleacetate  (cytosol)
   Genes: NZ_AP017367_1_1610147_1608759 or NZ_AP017367_1_2937653_2939086 or NZ_AP017367_1_3377048_3378463 or NZ_AP017367_1_3406301_3404772 or NZ_AP017367_1_834829_833447

18. N4-Acetylaminobutanal:NAD+ oxidoreductase, EC 1.2.1.3, 1.1.1.70
   H2O + NAD + N4-Acetylaminobutanal <=> 2 H+ + NADH + 4-Acetamidobutanoate  (cytosol)
   Genes: NZ_AP017367_1_1610147_1608759 or NZ_AP017367_1_2937653_2939086 or NZ_AP017367_1_3377048_3378463 or NZ_AP017367_1_3406301_3404772 or NZ_AP017367_1_834829_833447

19. Chloroacetaldehyde:NAD+ oxidoreductase, EC 1.2.1.3, 1.1.1.70
   H2O + NAD + 2-Chloroethanal <=> 2 H+ + NADH + Chloroacetic acid  (cytosol)
   Genes: NZ_AP017367_1_1610147_1608759 or NZ_AP017367_1_2937653_2939086 or NZ_AP017367_1_3377048_3378463 or NZ_AP017367_1_3406301_3404772 or NZ_AP017367_1_834829_833447

20. Aldehyde:NAD+ oxidoreductase, EC 1.2.1.3, 1.1.1.70
   H2O + NAD + Perillaldehyde <=> 2 H+ + NADH + Perillic acid  (cytosol)
   Genes: NZ_AP017367_1_1610147_1608759 or NZ_AP017367_1_2937653_2939086 or NZ_AP017367_1_3377048_3378463 or NZ_AP017367_1_3406301_3404772 or NZ_AP017367_1_834829_833447

21. 1-octanal dehydrogenase (NAD+), EC 1.2.1.3, 1.1.1.70
   H2O + NAD + octanal <=> 2 H+ + NADH + octanoate  (cytosol)
   Genes: NZ_AP017367_1_1610147_1608759 or NZ_AP017367_1_2937653_2939086 or NZ_AP017367_1_3377048_3378463 or NZ_AP017367_1_3406301_3404772 or NZ_AP017367_1_834829_833447

22. fatty aldehyde dehydrogenase, EC 1.2.1.3, 1.1.1.70
   H2O + NAD + 1-Octanal <=> 2 H+ + NADH + octanoate  (cytosol)
   Genes: NZ_AP017367_1_1610147_1608759 or NZ_AP017367_1_2937653_2939086 or NZ_AP017367_1_3377048_3378463 or NZ_AP017367_1_3406301_3404772 or NZ_AP017367_1_834829_833447

23. 3-Butyn-1-al:NAD+ oxidoreductase, EC 1.2.1.3, 1.1.1.70
   H2O + NAD + 3-Butyn-1-al <=> 2 H+ + NADH + 3-Butynoate  (cytosol)
   Genes: NZ_AP017367_1_1610147_1608759 or NZ_AP017367_1_2937653_2939086 or NZ_AP017367_1_3377048_3378463 or NZ_AP017367_1_3406301_3404772 or NZ_AP017367_1_834829_833447

Genes: NZ_AP017367_1_1610147_1608759, NZ_AP017367_1_2937659_2939098, NZ_AP017367_1_3377048_3378463, NZ_AP017367_1_3406301_3404772, NZ_AP017367_1_834829_833447, NZ_AP017367_1_2937653_2939086, NZ_AP017367_1_3377051_3378466, NZ_AP017367_1_834844_833453, NZ_AP017367_1_1610186_1608744, NZ_AP017367_1_3377036_3378457